One subsystem of Path2Models BMID000000142030, a genome-scale metabolic model of Prochlorococcus marinus (strain MIT 9515): 1 reaction and 4 genes.
The model assigns no subsystems; reactions are grouped by the KEGG pathway of their KEGG reaction, so a group may be only a fragment of its pathway. Arrows are two-way because the pipeline did not curate directions.

1. Acetyl-CoA:carbon-dioxide ligase (ADP-forming), EC 6.4.1.2
   H(+) + malonyl-CoA(5-) + ADP + phosphate ⇌ acetyl-CoA(4-) + ATP + bicarbonate  (intracellular)
   Genes: accB [P9515_00261] or accC [P9515_00691] or P9515_RS02965 [P9515_05981] or accD [P9515_07971]

Genes: accB, accC, P9515_RS02965, accD

Subsystem: Tetracycline biosynthesis